One subsystem of M_xanthus_model_V5_2 (BondonMickael/M_xanthus-E_coli-Predation), a genome-scale metabolic model of an organism or community that the file does not name: 12 reactions and 11 genes.
The model file names no subsystems; reactions are grouped by the subsystem or pathway that their identifiers have in BiGG, VMH, KEGG or MetaCyc, so a group may be only a fragment of its pathway.

- ATP + H2CO3 + Pyruvate -> ADP + H+ + Oxaloacetate + Phosphate in the cytosol. Pyruvate:carbon-dioxide ligase (ADP-forming) (EC 6.4.1.1), encoded by MXAN_3881.
- L-Malate + NAD <-> H+ + NADH + Oxaloacetate in the cytosol. (S)-malate:NAD+ oxidoreductase (EC 1.1.1.299, 1.1.1.37), encoded by MXAN_3538.
- Acetyl-CoA + H2O + Oxaloacetate -> Citrate + CoA + H+ in the cytosol. acetyl-CoA:oxaloacetate C-acetyltransferase (thioester-hydrolysing) [c] (EC 2.3.3.1, 2.3.3.3, 4.1.3.7, 2.3.3.16), encoded by MXAN_3519.
- Citrate <-> cis-Aconitate + H2O in the cytosol. citrate hydro-lyase (cis-aconitate-forming) [c] (EC 4.2.1.4, 4.2.1.3), encoded by MXAN_1363.
- Isocitrate <-> cis-Aconitate + H2O in the cytosol. isocitrate hydro-lyase (cis-aconitate-forming) [c] (EC 4.2.1.3), encoded by MXAN_1363.
- ATP + CoA + Succinate <-> ADP + Phosphate + Succinyl-CoA in the cytosol. Succinate:CoA ligase (ADP-forming) (EC 6.2.1.5), encoded by MXAN_3541 and MXAN_3542.
- Dihydrolipoamide + Succinyl-CoA <-> CoA + S-Succinyldihydrolipoamide in the cytosol. succinyl-CoA:enzyme N6-(dihydrolipoyl)lysine S-succinyltransferase (EC 2.3.1.61), encoded by MXAN_6036.
- 3-Carboxy-1-hydroxypropyl-ThPP + Lipoamide <-> S-Succinyldihydrolipoamide + TPP in the cytosol. 3-Carboxy-1-hydroxypropyl-ThPP:lipoamde (EC 1.2.4.2), encoded by MXAN_6035.
- 2-Oxoglutarate + H+ + TPP -> 3-Carboxy-1-hydroxypropyl-ThPP + CO2 in the cytosol. 2-Oxoglutarate:Thiamin diphosphate 2-oxidoreductase(decarboxylating (EC 1.2.4.2), encoded by MXAN_6035.
- L-Malate <-> Fumarate + H2O in the cytosol. (S)-malate hydro-lyase (fumarate-forming) [c] (EC 4.2.1.2), encoded by MXAN_3162 or MXAN_6439.
- Isocitrate + NADP <-> H+ + NADPH + Oxalosuccinate in the cytosol. Isocitrate:NADP+ oxidoreductase (decarboxylating) (EC 1.1.1.42), encoded by MXAN_3537.
- H+ + Oxalosuccinate -> 2-Oxoglutarate + CO2 in the cytosol. oxalosuccinate carboxy-lyase (2-oxoglutarate-forming) [c] (EC 4.1.1.-, 1.1.1.42), encoded by MXAN_3537.

Genes: MXAN_3537, MXAN_6035, MXAN_3881, MXAN_6036, MXAN_3538, MXAN_3541, MXAN_3542, MXAN_3162, MXAN_6439, MXAN_1363, MXAN_3519

Subsystem: Citrate cycle (TCA cycle)